Cardiolipin Biosynthesis CL(20:3(11Z,14Z,17Z)/14:0/20:3(11Z,14Z,17Z)/14:0) (SMP0672054)

Organism: Rattus norvegicus
Category: Metabolite Pathway / Metabolic
Propagated by homology from SMP0229087

Description
Cardiolipin (CL) is an important component of the inner mitochondrial membrane where it constitutes about 20% of the total lipid composition. It is essential for the optimal function of numerous enzymes that are involved in mitochondrial energy metabolism (Wikipedia). Cardiolipin biosynthesis occurs mainly in the mitochondria, but there also exists an alternative synthesis route for CDP-diacylglycerol that takes place in the endoplasmic reticulum. This second route may supplement this pathway. All membrane-localized enzymes are coloured dark green in the image. First, dihydroxyacetone phosphate (or glycerone phosphate) from glycolysis is used by the cytosolic enzyme glycerol-3-phosphate dehydrogenase [NAD(+)] to synthesize sn-glycerol 3-phosphate. Second, the mitochondrial outer membrane enzyme glycerol-3-phosphate acyltransferase esterifies an acyl-group to the sn-1 position of sn-glycerol 3-phosphate to form 1-acyl-sn-glycerol 3-phosphate (lysophosphatidic acid or LPA). Third, the enzyme 1-acyl-sn-glycerol-3-phosphate acyltransferase converts LPA into phosphatidic acid (PA or 1,2-diacyl-sn-glycerol 3-phosphate) by esterifying an acyl-group to the sn-2 position of the glycerol backbone. PA is then transferred to the inner mitochondrial membrane to continue cardiolipin synthesis. Fourth, magnesium-dependent phosphatidate cytidylyltransferase catalyzes the conversion of PA into CDP-diacylglycerol. Fifth, CDP-diacylglycerol--glycerol-3-phosphate 3-phosphatidyltransferase synthesizes phosphatidylglycerophosphate (PGP). Sixth, phosphatidylglycerophosphatase and protein-tyrosine phosphatase dephosphorylates PGP to form phosphatidylglycerol (PG). Last, cardiolipin synthase catalyzes the synthesis of cardiolipin by transferring a phosphatidyl group from a second CDP-diacylglycerol to PG. It requires a divalent metal cation cofactor.

References
PMID 15057822, PMID 22673903, PMID 15489334, PMID 15632090